One subsystem of Lactobacillus paracasei subsp. paracasei Lpp230 (Tjmoutinho/Lactobacillus), a genome-scale metabolic model of Lacticaseibacillus paracasei subsp. paracasei Lpp230: 13 reactions and 5 genes.
The model file names no subsystems; reactions are grouped by the subsystem or pathway that their identifiers have in BiGG, VMH, KEGG or MetaCyc, so a group may be only a fragment of its pathway.

- Dihydrolipoamide + Isobutyryl-CoA <-> CoA + S-(2-Methylpropionyl)-dihydrolipoamide in the cytosol. 2-methylpropanoyl-CoA:enzyme N6-(dihydrolipoyl)lysine S-(2-methylpropanoyl)transferase (EC 2.3.1.168), encoded by 1256219_._3_._peg_._257.
- Lipoamide + 2-Methyl-1-hydroxypropyl-TPP <-> TPP + S-(2-Methylpropionyl)-dihydrolipoamide in the cytosol. rxn07431 (EC 1.2.4.4), encoded by 1256219_._3_._peg_._255 and 1256219_._3_._peg_._256.
- TPP + H+ + 3MOP -> CO2 + 2-Methyl-1-hydroxybutyl-TPP in the cytosol. rxn07434 (EC 1.2.4.4), encoded by 1256219_._3_._peg_._255 and 1256219_._3_._peg_._256.
- Lipoamide + 2-Methyl-1-hydroxybutyl-TPP <-> TPP + S-(2-Methylbutanoyl)-dihydrolipoamide-E in the cytosol. rxn07435 (EC 1.2.4.4), encoded by 1256219_._3_._peg_._255 and 1256219_._3_._peg_._256.
- Lipoamide + 3-Methyl-1-hydroxybutyl-TPP <-> TPP + S-(3-Methylbutanoyl)-dihydrolipoamide-E in the cytosol. rxn07433 (EC 1.2.4.4), encoded by 1256219_._3_._peg_._255 and 1256219_._3_._peg_._256.
- TPP + H+ + 3-Methyl-2-oxobutanoate -> CO2 + 2-Methyl-1-hydroxypropyl-TPP in the cytosol. rxn07430 (EC 1.2.4.4), encoded by 1256219_._3_._peg_._255 and 1256219_._3_._peg_._256.
- TPP + H+ + 4MOP -> CO2 + 3-Methyl-1-hydroxybutyl-TPP in the cytosol. rxn07432 (EC 1.2.4.4), encoded by 1256219_._3_._peg_._255 and 1256219_._3_._peg_._256.
- Dihydrolipoamide + Isovaleryl-CoA <-> CoA + S-(3-Methylbutanoyl)-dihydrolipoamide-E in the cytosol. 3-methylbutanoyl-CoA:enzyme N6-(dihydrolipoyl)lysine S-(3-methylbutanoyl)transferase (EC 2.3.1.168), encoded by 1256219_._3_._peg_._257.
- Dihydrolipoamide + 2-Methylbutyryl-CoA <-> CoA + S-(2-Methylbutanoyl)-dihydrolipoamide-E in the cytosol. (S)-2-methylbutanoyl-CoA:enzyme N6-(dihydrolipoyl)lysine S-(2-methylbutanoyl)transferase (EC 2.3.1.168), encoded by 1256219_._3_._peg_._257.
- 2-Oxoglutarate + L-Isoleucine <-> L-Glutamate + 3MOP in the cytosol. L-Isoleucine:2-oxoglutarate aminotransferase (EC 2.6.1.42), encoded by 1256219_._3_._peg_._2170.
- 2-Oxoglutarate + L-Valine <-> L-Glutamate + 3-Methyl-2-oxobutanoate in the cytosol. L-Valine:2-oxoglutarate aminotransferase (EC 2.6.1.42, 2.6.1.6), encoded by 1256219_._3_._peg_._2170.
- 2-Oxoglutarate + L-Leucine <-> L-Glutamate + 4MOP in the cytosol. L-Leucine:2-oxoglutarate aminotransferase (EC 2.6.1.42, 2.6.1.6, 2.6.1.67), encoded by 1256219_._3_._peg_._2170.
- Acetyl-CoA + Propionyl-CoA <-> CoA + 2-Methylacetoacetyl-CoA in the cytosol. acetyl-CoA:propanoyl-CoA 2-C-acetyltransferase (EC 2.3.1.16, 2.3.1.9), encoded by 1256219_._3_._peg_._877.

Genes: 1256219_._3_._peg_._255, 1256219_._3_._peg_._256, 1256219_._3_._peg_._257, 1256219_._3_._peg_._2170, 1256219_._3_._peg_._877

Subsystem: Valine, leucine and isoleucine degradation